A KEGG organism pathway
Organism: Bacillus spizizenii TU-B-10 (Prokaryotes > Bacteria > Bacilli > Bacillus)
Genes are placed on KEGG's reference pathway by orthology. The organism may not use every step.

## Reactions
Pectate => 4-(4-Deoxy-alpha-D-gluc-4-enuronosyl)-D-galacturonate. Pectate <=> 4-(4-Deoxy-alpha-D-gluc-4-enuronosyl)-D-galacturonate + Pectate (R02361, EC 4.2.2.2). Catalysed by pectate lyase: GYO_1020; pectate lyase C: GYO_3832.

This pathway is Pentose and glucuronate interconversions - Bacillus spizizenii TU-B-10.
KEGG pathway bst00040
Class: Metabolism > Carbohydrate metabolism

## Modules complete in this genome
Galacturonate degradation, bacteria, galacturonate => pyruvate + glyceraldehyde-3P (M00631)
